One subsystem of Escherichia coli str. K-12 substr. MG1655 merged with RP_model_1_1 (brsynth/rptools), a genome-scale metabolic model of Escherichia coli K-12: 125 reactions and 87 genes.
The model file names no subsystems; reactions are grouped by the subsystem or pathway that their identifiers have in BiGG, VMH, KEGG or MetaCyc, so a group may be only a fragment of its pathway.

reaction | equation | compartment | EC | gene rule | PMID
R12059CEF | acetate [periplasmic space] + Na(+) [periplasmic space] => acetate [cytoplasm] + Na(+) [cytoplasm] | several | - | ACTP_ECOLI | -
R2AE3C679 | H(+) [periplasmic space] + acetate [periplasmic space] <=> H(+) [cytoplasm] + acetate [cytoplasm] | several | - | - | -
R120D7BDE | 2-Acyl-sn-glycero-3-phosphoglycerol (n-C18:1) [periplasmic space] => 2-Acyl-sn-glycero-3-phosphoglycerol (n-C18:1) [cytoplasm] | several | - | LPLT_ECOLI | -
R122ED981 | H2O [cytoplasm] + ATP [cytoplasm] + 1,2-dipalmitoyl-phosphatidylglycerol-phosphate [cytoplasm] => H(+) [cytoplasm] + 1,2-dipalmitoyl-phosphatidylglycerol-phosphate [periplasmic space] + ADP [cytoplasm] + phosphate [cytoplasm] | several | - | MSBA_ECOLI | -
R12F100CE | H2O [cytoplasm] + Phosphatidylethanolamine (ditetradecanoyl, n-C14:0) [cytoplasm] + ATP [cytoplasm] => H(+) [cytoplasm] + Phosphatidylethanolamine (ditetradecanoyl, n-C14:0) [periplasmic space] + ADP [cytoplasm] + phosphate [cytoplasm] | several | - | MSBA_ECOLI | -
R150E0180 | 1,2-Diacyl-sn-glycerol (dihexadecanoyl, n-C16:0) [periplasmic space] => 1,2-Diacyl-sn-glycerol (dihexadecanoyl, n-C16:0) [cytoplasm] | several | - | - | -
R15E00B56 | H2O [cytoplasm] + ATP [cytoplasm] + Phosphatidylethanolamine (ditetradec-7-enoyl, n-C14:1) [cytoplasm] => H(+) [cytoplasm] + Phosphatidylethanolamine (ditetradec-7-enoyl, n-C14:1) [periplasmic space] + ADP [cytoplasm] + phosphate [cytoplasm] | several | - | MSBA_ECOLI | -
R19302B30 | H(+) [periplasmic space] + L-alanine [periplasmic space] => H(+) [cytoplasm] + L-alanine [cytoplasm] | several | - | CYCA_ECOLI | -
R19A587DF | 2-Acyl-sn-glycero-3-phosphoethanolamine (n-C16:1) [periplasmic space] => 2-Acyl-sn-glycero-3-phosphoethanolamine (n-C16:1) [cytoplasm] | several | - | LPLT_ECOLI | -
R21F7FB18 | 2-acyl-sn-glycero-3-phosphoglycerol (n-C18:0) [periplasmic space] => 2-acyl-sn-glycero-3-phosphoglycerol (n-C18:0) [cytoplasm] | several | - | LPLT_ECOLI | -
R2260FEF5 | 2-acyl-sn-glycero-3-phosphoethanolamine (n-C14:0) [periplasmic space] => 2-acyl-sn-glycero-3-phosphoethanolamine (n-C14:0) [cytoplasm] | several | - | LPLT_ECOLI | -
R2353ABAD | H(+) [periplasmic space] + phenylacetaldehyde [periplasmic space] <=> H(+) [cytoplasm] + phenylacetaldehyde [cytoplasm] | several | - | - | -
R23F51F09 | D-glucosamine 6-phosphate [periplasmic space] + 2 phosphate [cytoplasm] => D-glucosamine 6-phosphate [cytoplasm] + 2 phosphate [periplasmic space] | several | - | UHPT_ECOLI | -
R24CBF05 | 1,2-Diacyl-sn-glycerol (dioctadec-11-enoyl, n-C18:1) [periplasmic space] => 1,2-Diacyl-sn-glycerol (dioctadec-11-enoyl, n-C18:1) [cytoplasm] | several | - | - | -
R25200CE1 | H2O [cytoplasm] + ATP [cytoplasm] + 1,2-dihexadec-9-enoyl-sn-glycerol 3-phosphate [cytoplasm] => H(+) [cytoplasm] + ADP [cytoplasm] + phosphate [cytoplasm] + 1,2-dihexadec-9-enoyl-sn-glycerol 3-phosphate [periplasmic space] | several | - | MSBA_ECOLI | -
R2546F375 | H(+) [periplasmic space] + D-psicose-L-lysine [periplasmic space] => H(+) [cytoplasm] + D-psicose-L-lysine [cytoplasm] | several | - | FRLA_ECOLI | -
R25CC4CED | 2-Acyl-sn-glycero-3-phosphoglycerol (n-C14:1) [periplasmic space] => 2-Acyl-sn-glycero-3-phosphoglycerol (n-C14:1) [cytoplasm] | several | - | LPLT_ECOLI | -
R27DBCFF | H2O [cytoplasm] + ATP [cytoplasm] + 1,2-dihexadecanoyl-sn-glycero-3-phosphoethanolamine [cytoplasm] => H(+) [cytoplasm] + 1,2-dihexadecanoyl-sn-glycero-3-phosphoethanolamine [periplasmic space] + ADP [cytoplasm] + phosphate [cytoplasm] | several | - | MSBA_ECOLI | -
R2A32D347 | H2O [cytoplasm] + ATP [cytoplasm] + 1,2-didodecanoyl-sn-glycerol 3-phosphate [cytoplasm] => H(+) [cytoplasm] + ADP [cytoplasm] + phosphate [cytoplasm] + 1,2-didodecanoyl-sn-glycerol 3-phosphate [periplasmic space] | several | - | MSBA_ECOLI | -
R2A88ED7B | H2O [cytoplasm] + L-methionine S-oxide [periplasmic space] + ATP [cytoplasm] => H(+) [cytoplasm] + L-methionine S-oxide [cytoplasm] + ADP [cytoplasm] + phosphate [cytoplasm] | several | - | - | -
R30793143 | H(+) [periplasmic space] + L-lyxopyranose [periplasmic space] => H(+) [cytoplasm] + L-lyxopyranose [cytoplasm] | several | - | RHAT_ECOLI | -
R354CE725 | H2O [cytoplasm] + ATP [cytoplasm] + 1,2-dioctadec-11-enoyl-sn-glycerol 3-phosphate [cytoplasm] => H(+) [cytoplasm] + ADP [cytoplasm] + phosphate [cytoplasm] + 1,2-dioctadec-11-enoyl-sn-glycerol 3-phosphate [periplasmic space] | several | - | MSBA_ECOLI | -
R381E3064 | H2O [cytoplasm] + ATP [cytoplasm] + 1,2-di-(9Z-hexadecenoyl)-sn-glycero-3-phosphoethanolamine [cytoplasm] => H(+) [cytoplasm] + ADP [cytoplasm] + 1,2-di-(9Z-hexadecenoyl)-sn-glycero-3-phosphoethanolamine [periplasmic space] + phosphate [cytoplasm] | several | - | MSBA_ECOLI | -
R395758E5 | 1,2-Diacyl-sn-glycerol (dioctadecanoyl, n-C18:0) [periplasmic space] => 1,2-Diacyl-sn-glycerol (dioctadecanoyl, n-C18:0) [cytoplasm] | several | - | - | -
R3BFF2975 | 2-14:0-lysoPG [periplasmic space] => 2-14:0-lysoPG [cytoplasm] | several | - | LPLT_ECOLI | -
R3C4DB46C | H2O [cytoplasm] + ATP [cytoplasm] + 1,2-ditetradecanoyl-sn-glycero-3-phosphate [cytoplasm] => H(+) [cytoplasm] + 1,2-ditetradecanoyl-sn-glycero-3-phosphate [periplasmic space] + ADP [cytoplasm] + phosphate [cytoplasm] | several | - | MSBA_ECOLI | -
R3C512C19 | 2 H(+) [periplasmic space] + orotate [periplasmic space] => 2 H(+) [cytoplasm] + orotate [cytoplasm] | several | - | DCTA_ECOLI | -
R3F53789F | 2-dodecanoyl-sn-glycerol 3-phosphate [periplasmic space] => 2-dodecanoyl-sn-glycerol 3-phosphate [cytoplasm] | several | - | LPLT_ECOLI | -
R401F8275 | H2O [cytoplasm] + ATP [cytoplasm] + ethane-1-sulfonate [periplasmic space] => H(+) [cytoplasm] + ADP [cytoplasm] + ethane-1-sulfonate [cytoplasm] + phosphate [cytoplasm] | several | - | SSUA_ECOLI and SSUB_ECOLI and SSUC_ECOLI | -
R4092E20B | H(+) [periplasmic space] + D-fructuronate [periplasmic space] <=> H(+) [cytoplasm] + D-fructuronate [cytoplasm] | several | - | GNTP_ECOLI | -
R41976315 | N-acetyl-D-muramate [periplasmic space] + phosphoenolpyruvate [cytoplasm] => pyruvate [cytoplasm] + N-acetyl-D-muramate 6-phosphate [cytoplasm] | several | - | PT1_ECOLI and PTGA_ECOLI and PTHP_ECOLI and PTYBC_ECOLI | -
R429F1B3C | H(+) [periplasmic space] + lactose [cytoplasm] => H(+) [cytoplasm] + lactose [periplasmic space] | several | - | SETA_ECOLI or SETB_ECOLI or SOTB_ECOLI | -
R45FDC26B | H(+) [periplasmic space] + L-threonine [cytoplasm] => H(+) [cytoplasm] + L-threonine [periplasmic space] | several | - | RHTA_ECOLI or RHTC_ECOLI | -
R4862A051 | H2O [cytoplasm] + ATP [cytoplasm] + adenosylcob(III)alamin [periplasmic space] => H(+) [cytoplasm] + adenosylcob(III)alamin [cytoplasm] + ADP [cytoplasm] + phosphate [cytoplasm] | several | - | BTUC_ECOLI and BTUD_ECOLI and BTUF_ECOLI | -
R4EC93087 | L-ascorbate [periplasmic space] + phosphoenolpyruvate [cytoplasm] => pyruvate [cytoplasm] + L-ascorbate 6-phosphate [cytoplasm] | several | - | PT1_ECOLI and PTHP_ECOLI and ULAA_ECOLI and ULAB_ECOLI and ULAC_ECOLI | -
R51066AD9 | H2O [cytoplasm] + Phosphatidylethanolamine (dioctadec-11-enoyl, n-C18:1) [cytoplasm] + ATP [cytoplasm] => H(+) [cytoplasm] + Phosphatidylethanolamine (dioctadec-11-enoyl, n-C18:1) [periplasmic space] + ADP [cytoplasm] + phosphate [cytoplasm] | several | - | MSBA_ECOLI | -
R5766A5B7 | H2O [cytoplasm] + ATP [cytoplasm] + butanesulfonate [periplasmic space] => H(+) [cytoplasm] + ADP [cytoplasm] + butanesulfonate [cytoplasm] + phosphate [cytoplasm] | several | - | (SSUA_ECOLI and SSUB_ECOLI and SSUC_ECOLI) or (TAUA_ECOLI and TAUB_ECOLI and TAUC_ECOLI) | -
R5902ECCD | 2-hexadec-9-enoyl-sn-glycerol 3-phosphate [periplasmic space] => 2-hexadec-9-enoyl-sn-glycerol 3-phosphate [cytoplasm] | several | - | LPLT_ECOLI | -
R59260A9 | Phosphatidylglycerol (didodecanoyl, n-C12:0) [cytoplasm] + H2O [cytoplasm] + ATP [cytoplasm] => H(+) [cytoplasm] + Phosphatidylglycerol (didodecanoyl, n-C12:0) [periplasmic space] + ADP [cytoplasm] + phosphate [cytoplasm] | several | - | MSBA_ECOLI | -
R599F8040 | H2O [cytoplasm] + ATP [cytoplasm] + glycerophosphoglycerol [periplasmic space] => H(+) [cytoplasm] + glycerophosphoglycerol [cytoplasm] + ADP [cytoplasm] + phosphate [cytoplasm] | several | - | UGPA_ECOLI and UGPB_ECOLI and UGPC_ECOLI and UGPE_ECOLI | -
R5E8165F3 | H2O [cytoplasm] + ATP [cytoplasm] + Phosphatidylglycerophosphate (ditetradecanoyl, n-C14:0) [cytoplasm] => H(+) [cytoplasm] + Phosphatidylglycerophosphate (ditetradecanoyl, n-C14:0) [periplasmic space] + ADP [cytoplasm] + phosphate [cytoplasm] | several | - | MSBA_ECOLI | -
R5E9DEC0C | 2-octadec-11-enoyl-sn-glycerol 3-phosphate [periplasmic space] => 2-octadec-11-enoyl-sn-glycerol 3-phosphate [cytoplasm] | several | - | LPLT_ECOLI | -
R5F9DB69 | H2O [cytoplasm] + ATP [cytoplasm] + 1,2-ditetradec-7-enoyl-sn-glycerol 3-phosphate [cytoplasm] => H(+) [cytoplasm] + ADP [cytoplasm] + phosphate [cytoplasm] + 1,2-ditetradec-7-enoyl-sn-glycerol 3-phosphate [periplasmic space] | several | - | MSBA_ECOLI | -
R62D19DD0 | H2O [cytoplasm] + ATP [cytoplasm] + (R)-1,2-distearoylphosphatidylethanolamine zwitterion [cytoplasm] => H(+) [cytoplasm] + (R)-1,2-distearoylphosphatidylethanolamine zwitterion [periplasmic space] + ADP [cytoplasm] + phosphate [cytoplasm] | several | - | MSBA_ECOLI | -
R64C77F77 | H2O [cytoplasm] + ATP [cytoplasm] + phosphatidylglycerol (dihexadec-9-enoyl, n-C16:1) [cytoplasm] => H(+) [cytoplasm] + ADP [cytoplasm] + phosphatidylglycerol (dihexadec-9-enoyl, n-C16:1) [periplasmic space] + phosphate [cytoplasm] | several | - | MSBA_ECOLI | -
R65538753 | H(+) [periplasmic space] + guanine [periplasmic space] => H(+) [cytoplasm] + guanine [cytoplasm] | several | - | XANP_ECOLI | -
R6918FC75 | H2O [cytoplasm] + ATP [cytoplasm] + sn-glycero-3-phospho-L-serine [periplasmic space] => H(+) [cytoplasm] + ADP [cytoplasm] + phosphate [cytoplasm] + sn-glycero-3-phospho-L-serine [cytoplasm] | several | - | UGPA_ECOLI and UGPB_ECOLI and UGPC_ECOLI and UGPE_ECOLI | -
R695A8EEC | H(+) [periplasmic space] + beta-alanine [periplasmic space] => H(+) [cytoplasm] + beta-alanine [cytoplasm] | several | - | CYCA_ECOLI | -
R6B27DD0A | 2-tetradecanoyl-sn-glycerol 3-phosphate [periplasmic space] => 2-tetradecanoyl-sn-glycerol 3-phosphate [cytoplasm] | several | - | LPLT_ECOLI | -
R6D2F5F0E | H(+) [periplasmic space] + L-galactonate [periplasmic space] => H(+) [cytoplasm] + L-galactonate [cytoplasm] | several | - | LGOT_ECOLI | -
R6DC693AB | H2O [cytoplasm] + Phosphatidylglycerol (ditetradec-7-enoyl, n-C14:1) [cytoplasm] + ATP [cytoplasm] => H(+) [cytoplasm] + Phosphatidylglycerol (ditetradec-7-enoyl, n-C14:1) [periplasmic space] + ADP [cytoplasm] + phosphate [cytoplasm] | several | - | MSBA_ECOLI | -
R6DD7EFBC | 1,2-Diacyl-sn-glycerol (ditetradec-7-enoyl, n-C14:1) [periplasmic space] => 1,2-Diacyl-sn-glycerol (ditetradec-7-enoyl, n-C14:1) [cytoplasm] | several | - | - | -
R6EA46EE9 | agmatine [periplasmic space] + L-arginine [cytoplasm] <=> agmatine [cytoplasm] + L-arginine [periplasmic space] | several | - | ADIC_ECOLI | -
R6F60906C | H(+) [periplasmic space] + D-glycerate [periplasmic space] <=> H(+) [cytoplasm] + D-glycerate [cytoplasm] | several | - | GARP_ECOLI or GUDP_ECOLI | -
R71A3AE60 | 2-hexadecanoyl-sn-glycero-3-phosphoethanolamine [periplasmic space] => 2-hexadecanoyl-sn-glycero-3-phosphoethanolamine [cytoplasm] | several | - | LPLT_ECOLI | -
R745CEF8C | 2-Acyl-sn-glycero-3-phosphoglycerol (n-C12:0) [periplasmic space] => 2-Acyl-sn-glycero-3-phosphoglycerol (n-C12:0) [cytoplasm] | several | - | LPLT_ECOLI | -
R74E594D3 | H2O [cytoplasm] + ATP [cytoplasm] + D-allose [periplasmic space] => H(+) [cytoplasm] + D-allose [cytoplasm] + ADP [cytoplasm] + phosphate [cytoplasm] | several | - | ALSA_ECOLI and ALSB_ECOLI and ALSC_ECOLI | -
R773E126D | myo-inositol [periplasmic space] + Na(+) [periplasmic space] => myo-inositol [cytoplasm] + Na(+) [cytoplasm] | several | - | YIDK_ECOLI | -
R78AFA5FE | H2O [cytoplasm] + ATP [cytoplasm] + dimyristoyl phosphatidylglycerol [cytoplasm] => H(+) [cytoplasm] + dimyristoyl phosphatidylglycerol [periplasmic space] + ADP [cytoplasm] + phosphate [cytoplasm] | several | - | MSBA_ECOLI | -
R7B779A93 | H2O [cytoplasm] + ATP [cytoplasm] + 1,2-dioctadecanoyl-sn-glycero-3-phosphate [cytoplasm] => H(+) [cytoplasm] + 1,2-dioctadecanoyl-sn-glycero-3-phosphate [periplasmic space] + ADP [cytoplasm] + phosphate [cytoplasm] | several | - | MSBA_ECOLI | -
R7E28CE52 | H(+) [periplasmic space] + (R)-carnitine [periplasmic space] <=> H(+) [cytoplasm] + (R)-carnitine [cytoplasm] | several | - | PROP_ECOLI | -
R7EB6EA96 | H(+) [periplasmic space] + thymine [cytoplasm] => H(+) [cytoplasm] + thymine [periplasmic space] | several | - | - | -
R7EECAD74 | aerobactin [periplasmic space] + H2O [cytoplasm] + ATP [cytoplasm] => H(+) [cytoplasm] + aerobactin [cytoplasm] + ADP [cytoplasm] + phosphate [cytoplasm] | several | - | FHUB_ECOLI and FHUC_ECOLI and FHUD_ECOLI | -
R804E8C8F | H2O [cytoplasm] + ATP [cytoplasm] + L-cysteine [cytoplasm] => H(+) [cytoplasm] + L-cysteine [periplasmic space] + ADP [cytoplasm] + phosphate [cytoplasm] | several | 3.6.3.21 | CYDC_ECOLI and CYDD_ECOLI | -
R80C46A78 | H2O [cytoplasm] + L-methionine (R)-S-oxide [periplasmic space] + ATP [cytoplasm] => H(+) [cytoplasm] + L-methionine (R)-S-oxide [cytoplasm] + ADP [cytoplasm] + phosphate [cytoplasm] | several | - | - | -
R852CF54E | H2O [cytoplasm] + ATP [cytoplasm] + sn-glycero-3-phosphoethanolamine [periplasmic space] => H(+) [cytoplasm] + sn-glycero-3-phosphoethanolamine [cytoplasm] + ADP [cytoplasm] + phosphate [cytoplasm] | several | - | UGPA_ECOLI and UGPB_ECOLI and UGPC_ECOLI and UGPE_ECOLI | -
R88030281 | 2-16:0-lysoPG [periplasmic space] => 2-16:0-lysoPG [cytoplasm] | several | - | LPLT_ECOLI | -
R88BB59C4 | H2O [cytoplasm] + ATP [cytoplasm] + phosphatidylglycerol (dioctadecanoyl, n-C18:0) [cytoplasm] => H(+) [cytoplasm] + ADP [cytoplasm] + phosphatidylglycerol (dioctadecanoyl, n-C18:0) [periplasmic space] + phosphate [cytoplasm] | several | - | MSBA_ECOLI | -
R891B32AB | H2O [cytoplasm] + ATP [cytoplasm] + alpha-Kdo-(2->4)-alpha-Kdo-(2->6)-lipid IVA [cytoplasm] => H(+) [cytoplasm] + ADP [cytoplasm] + alpha-Kdo-(2->4)-alpha-Kdo-(2->6)-lipid IVA [periplasmic space] + phosphate [cytoplasm] | several | - | MSBA_ECOLI | -
R8A7316C8 | 1,2-Diacyl-sn-glycerol (didodecanoyl, n-C12:0) [periplasmic space] => 1,2-Diacyl-sn-glycerol (didodecanoyl, n-C12:0) [cytoplasm] | several | - | - | -
R8B3212E3 | H2O [cytoplasm] + ATP [cytoplasm] + phosphatidylglycerophosphate (dioctadecanoyl, n-C18:0) [cytoplasm] => H(+) [cytoplasm] + ADP [cytoplasm] + phosphatidylglycerophosphate (dioctadecanoyl, n-C18:0) [periplasmic space] + phosphate [cytoplasm] | several | - | MSBA_ECOLI | -
R8BB9A0ED | H(+) [periplasmic space] + 5-dehydro-D-gluconate [periplasmic space] <=> H(+) [cytoplasm] + 5-dehydro-D-gluconate [cytoplasm] | several | - | IDNT_ECOLI | -
R9017E656 | H2O [cytoplasm] + ATP [cytoplasm] + D-alanyl-D-alanine [periplasmic space] => H(+) [cytoplasm] + D-alanyl-D-alanine [cytoplasm] + ADP [cytoplasm] + phosphate [cytoplasm] | several | - | (DDPA_ECOLI and DDPB_ECOLI and DDPC_ECOLI and DDPD_ECOLI and DDPF_ECOLI) or (DPPA_ECOLI and DPPB_ECOLI and DPPC_ECOLI and DPPD_ECOLI and DPPF_ECOLI) | -
R92832D2C | H(+) [periplasmic space] + D-fructosyl-L-lysine [periplasmic space] => H(+) [cytoplasm] + D-fructosyl-L-lysine [cytoplasm] | several | - | FRLA_ECOLI | -
R9474A39E | H(+) [periplasmic space] + L-homoserine [cytoplasm] => H(+) [cytoplasm] + L-homoserine [periplasmic space] | several | - | RHTA_ECOLI or RHTB_ECOLI | -
R973816BC | H(+) [periplasmic space] + L-arginine [cytoplasm] => H(+) [cytoplasm] + L-arginine [periplasmic space] | several | - | ARGO_ECOLI | -
R9B26FAE2 | H2O [cytoplasm] + heme b [cytoplasm] + ATP [cytoplasm] => H(+) [cytoplasm] + heme b [periplasmic space] + ADP [cytoplasm] + phosphate [cytoplasm] | several | 3.6.3.41 | CCMA_ECOLI and CCMB_ECOLI and CCMC_ECOLI | -
R9B6788DE | 1,2-Diacyl-sn-glycerol (ditetradecanoyl, n-C14:0) [periplasmic space] => 1,2-Diacyl-sn-glycerol (ditetradecanoyl, n-C14:0) [cytoplasm] | several | - | - | -
R9BED3E9C | 2-octadecanoyl-sn-glycerol 3-phosphate [periplasmic space] => 2-octadecanoyl-sn-glycerol 3-phosphate [cytoplasm] | several | - | LPLT_ECOLI | -
R9C723E5D | 2-hexadecanoyl-sn-glycerol 3-phosphate [periplasmic space] => 2-hexadecanoyl-sn-glycerol 3-phosphate [cytoplasm] | several | - | LPLT_ECOLI | -
R9D3B5145 | H2O [cytoplasm] + ATP [cytoplasm] + Phosphatidylglycerophosphate (ditetradec-7-enoyl, n-C14:1) [cytoplasm] => H(+) [cytoplasm] + Phosphatidylglycerophosphate (ditetradec-7-enoyl, n-C14:1) [periplasmic space] + ADP [cytoplasm] + phosphate [cytoplasm] | several | - | MSBA_ECOLI | -
R9E174981 | H2O [cytoplasm] + ATP [cytoplasm] + Phosphatidylglycerophosphate (didodecanoyl, n-C12:0) [cytoplasm] => H(+) [cytoplasm] + Phosphatidylglycerophosphate (didodecanoyl, n-C12:0) [periplasmic space] + ADP [cytoplasm] + phosphate [cytoplasm] | several | - | MSBA_ECOLI | -
RA3666A55 | 2-O-(alpha-D-mannosyl)-D-glycerate [periplasmic space] + phosphoenolpyruvate [cytoplasm] => pyruvate [cytoplasm] + 2-O-(6-phospho-alpha-D-mannosyl)-D-glycerate [cytoplasm] | several | - | MNGA_ECOLI and PT1_ECOLI and PTHP_ECOLI | -
RA7988B2F | H(+) [periplasmic space] + 2,3-diaminopropanoic acid [periplasmic space] => H(+) [cytoplasm] + 2,3-diaminopropanoic acid [cytoplasm] | several | - | - | -
RAC9B17FD | H2O [cytoplasm] + ATP [cytoplasm] + sn-glycerol 3-phosphocholine [periplasmic space] => H(+) [cytoplasm] + sn-glycerol 3-phosphocholine [cytoplasm] + ADP [cytoplasm] + phosphate [cytoplasm] | several | - | UGPA_ECOLI and UGPB_ECOLI and UGPC_ECOLI and UGPE_ECOLI | -
RAE570F9A | 2-tetradec-7-enoyl-sn-glycerol 3-phosphate [periplasmic space] => 2-tetradec-7-enoyl-sn-glycerol 3-phosphate [cytoplasm] | several | - | LPLT_ECOLI | -
RB3573B29 | 2-Acyl-sn-glycero-3-phosphoethanolamine (n-C14:1) [periplasmic space] => 2-Acyl-sn-glycero-3-phosphoethanolamine (n-C14:1) [cytoplasm] | several | - | LPLT_ECOLI | -
RB5C6FEFA | H2O [cytoplasm] + ATP [cytoplasm] + L-cysteinylglycine [periplasmic space] => H(+) [cytoplasm] + L-cysteinylglycine [cytoplasm] + ADP [cytoplasm] + phosphate [cytoplasm] | several | - | DPPA_ECOLI and DPPB_ECOLI and DPPC_ECOLI and DPPD_ECOLI and DPPF_ECOLI | -
RB6506BDC | H2O [cytoplasm] + ATP [cytoplasm] + L-prolinylglycine [periplasmic space] => H(+) [cytoplasm] + ADP [cytoplasm] + L-prolinylglycine [cytoplasm] + phosphate [cytoplasm] | several | - | DPPA_ECOLI and DPPB_ECOLI and DPPC_ECOLI and DPPD_ECOLI and DPPF_ECOLI | -
RB8771649 | 2-acyl-sn-glycero-3-phosphoethanolamine (n-C12:0) [periplasmic space] => 2-acyl-sn-glycero-3-phosphoethanolamine (n-C12:0) [cytoplasm] | several | - | LPLT_ECOLI | -
RB936B6CC | 2-hydroxyethane-1-sulfonate [periplasmic space] + H2O [cytoplasm] + ATP [cytoplasm] => H(+) [cytoplasm] + 2-hydroxyethane-1-sulfonate [cytoplasm] + ADP [cytoplasm] + phosphate [cytoplasm] | several | - | (SSUA_ECOLI and SSUB_ECOLI and SSUC_ECOLI) or (TAUA_ECOLI and TAUB_ECOLI and TAUC_ECOLI) | -
RBCAA4D31 | 1,2-dihexadecanoyl-sn-glycero-3-phosphate [cytoplasm] + H2O [cytoplasm] + ATP [cytoplasm] => H(+) [cytoplasm] + 1,2-dihexadecanoyl-sn-glycero-3-phosphate [periplasmic space] + ADP [cytoplasm] + phosphate [cytoplasm] | several | - | MSBA_ECOLI | -
RC030D191 | H2O [cytoplasm] + ATP [cytoplasm] + 1,2-dihexadecanoyl-sn-glycero-3-phospho-(1'-sn-glycerol) [cytoplasm] => H(+) [cytoplasm] + 1,2-dihexadecanoyl-sn-glycero-3-phospho-(1'-sn-glycerol) [periplasmic space] + ADP [cytoplasm] + phosphate [cytoplasm] | several | - | MSBA_ECOLI | -
RC0AFC25C | H(+) [periplasmic space] + ethanolamine [periplasmic space] => H(+) [cytoplasm] + ethanolamine [cytoplasm] | several | - | - | -
RC4244E6F | H(+) [periplasmic space] + hexanoate [periplasmic space] <=> H(+) [cytoplasm] + hexanoate [cytoplasm] | several | - | ATOE_ECOLI | -
RC73C6D95 | 1,2-Diacyl-sn-glycerol (dihexadec-9-enoyl, n-C16:1) [periplasmic space] => 1,2-Diacyl-sn-glycerol (dihexadec-9-enoyl, n-C16:1) [cytoplasm] | several | - | - | -
RC7725EFF | H(+) [periplasmic space] + L-xylulose [periplasmic space] => H(+) [cytoplasm] + L-xylulose [cytoplasm] | several | - | YIAM_ECOLI and YIAN_ECOLI and YIAO_ECOLI | -
RC84AD6BF | H(+) [periplasmic space] + enterobactin [cytoplasm] => H(+) [cytoplasm] + enterobactin [periplasmic space] | several | - | ENTS_ECOLI | -
RC9E91BA8 | 2 H(+) [periplasmic space] + (R)-malate [periplasmic space] => 2 H(+) [cytoplasm] + (R)-malate [cytoplasm] | several | - | DCTA_ECOLI | -
RCEEDC858 | H(+) [periplasmic space] + L-lysine [cytoplasm] => H(+) [cytoplasm] + L-lysine [periplasmic space] | several | - | ARGO_ECOLI | -
RD1E3A6DB | Phosphatidylglycerol (dioctadec-11-enoyl, n-C18:1) [cytoplasm] + H2O [cytoplasm] + ATP [cytoplasm] => H(+) [cytoplasm] + Phosphatidylglycerol (dioctadec-11-enoyl, n-C18:1) [periplasmic space] + ADP [cytoplasm] + phosphate [cytoplasm] | several | - | MSBA_ECOLI | -
RD1FB5211 | H(+) [periplasmic space] + D-alanine [periplasmic space] => H(+) [cytoplasm] + D-alanine [cytoplasm] | several | - | CYCA_ECOLI | -
RD36F4455 | H2O [cytoplasm] + ATP [cytoplasm] + Phosphatidylglycerophosphate (dihexadec-9-enoyl, n-C16:1) [cytoplasm] => H(+) [cytoplasm] + ADP [cytoplasm] + Phosphatidylglycerophosphate (dihexadec-9-enoyl, n-C16:1) [periplasmic space] + phosphate [cytoplasm] | several | - | MSBA_ECOLI | -
RD4194F49 | H(+) [periplasmic space] + L-arabinose [cytoplasm] => H(+) [cytoplasm] + L-arabinose [periplasmic space] | several | - | SOTB_ECOLI | -
RD47C3BCD | H(+) [periplasmic space] + crotonobetaine [periplasmic space] <=> H(+) [cytoplasm] + crotonobetaine [cytoplasm] | several | - | PROP_ECOLI | -
RD84CF003 | H2O [cytoplasm] + Phosphatidylethanolamine (didodecanoyl, n-C12:0) [cytoplasm] + ATP [cytoplasm] => H(+) [cytoplasm] + Phosphatidylethanolamine (didodecanoyl, n-C12:0) [periplasmic space] + ADP [cytoplasm] + phosphate [cytoplasm] | several | - | MSBA_ECOLI | -
RDCD5554F | 2-Acyl-sn-glycero-3-phosphoethanolamine (n-C18:1) [periplasmic space] => 2-Acyl-sn-glycero-3-phosphoethanolamine (n-C18:1) [cytoplasm] | several | - | LPLT_ECOLI | -
RDD37778A | fused thiol:disulfide interchange protein (reduced) [cytoplasm] + protein disulfide isomerase II (oxidized) [periplasmic space] => protein disulfide isomerase II (reduced) [periplasmic space] + fused thiol:disulfide interchange protein (oxidized) [cytoplasm] | several | - | DSBC_ECOLI and DSBD_ECOLI | -
RDF984999 | fused thiol:disulfide interchange protein (reduced) [cytoplasm] + periplasmic disulfide isomerase/thiol-disulphide oxidase (oxidized) [periplasmic space] => periplasmic disulfide isomerase/thiol-disulphide oxidase (reduced) [periplasmic space] + fused thiol:disulfide interchange protein (oxidized) [cytoplasm] | several | - | DSBD_ECOLI and DSBG_ECOLI | -
RE0BC9E7D | 2-Acyl-sn-glycero-3-phosphoglycerol (n-C16:1) [periplasmic space] => 2-Acyl-sn-glycero-3-phosphoglycerol (n-C16:1) [cytoplasm] | several | - | LPLT_ECOLI | -
RE54C785E | H(+) [periplasmic space] + D-galactonate [periplasmic space] => H(+) [cytoplasm] + D-galactonate [cytoplasm] | several | - | DGOT_ECOLI | -
RE5A7A36D | H2O [cytoplasm] + ATP [cytoplasm] + Phosphatidylglycerophosphate (dioctadec-11-enoyl, n-C18:1) [cytoplasm] => H(+) [cytoplasm] + Phosphatidylglycerophosphate (dioctadec-11-enoyl, n-C18:1) [periplasmic space] + ADP [cytoplasm] + phosphate [cytoplasm] | several | - | MSBA_ECOLI | -
RE90BB1CF | coprogen [periplasmic space] + H2O [cytoplasm] + ATP [cytoplasm] => H(+) [cytoplasm] + coprogen [cytoplasm] + ADP [cytoplasm] + phosphate [cytoplasm] | several | - | FHUB_ECOLI and FHUC_ECOLI and FHUD_ECOLI | -
REBB446DC | 2-octadecanoyl-sn-glycero-3-phosphoethanolamine zwitterion [periplasmic space] => 2-octadecanoyl-sn-glycero-3-phosphoethanolamine zwitterion [cytoplasm] | several | - | LPLT_ECOLI | -
RED66B106 | H(+) [periplasmic space] + betaine [periplasmic space] => H(+) [cytoplasm] + betaine [cytoplasm] | several | - | YEAV_ECOLI | -
RF6A2D30B | H2O [cytoplasm] + D-cysteine zwitterion [periplasmic space] + ATP [cytoplasm] => H(+) [cytoplasm] + D-cysteine zwitterion [cytoplasm] + ADP [cytoplasm] + phosphate [cytoplasm] | several | - | - | -
RF9C7A60 | sn-glycero-3-phospho-1D-myo-inositol [periplasmic space] + H2O [cytoplasm] + ATP [cytoplasm] => H(+) [cytoplasm] + sn-glycero-3-phospho-1D-myo-inositol [cytoplasm] + ADP [cytoplasm] + phosphate [cytoplasm] | several | - | UGPA_ECOLI and UGPB_ECOLI and UGPC_ECOLI and UGPE_ECOLI | -
RFE0A326B | glycolate [periplasmic space] + Na(+) [periplasmic space] => glycolate [cytoplasm] + Na(+) [cytoplasm] | several | - | ACTP_ECOLI | -
R27EB0350 | H2O [cytoplasm] + (S)-carnitine [periplasmic space] + ATP [cytoplasm] => H(+) [cytoplasm] + (S)-carnitine [cytoplasm] + ADP [cytoplasm] + phosphate [cytoplasm] | several | - | PROV_ECOLI and PROW_ECOLI and PROX_ECOLI | -
RE09EE876 | H(+) [periplasmic space] + (S)-carnitine [periplasmic space] <=> H(+) [cytoplasm] + (S)-carnitine [cytoplasm] | several | - | PROP_ECOLI | -
RE59559E3 | (R)-carnitine [periplasmic space] + (S)-carnitine [cytoplasm] => (R)-carnitine [cytoplasm] + (S)-carnitine [periplasmic space] | several | - | CAIT_ECOLI | -
R415A8223 | H2O [cytoplasm] + ATP [cytoplasm] + glutathione [periplasmic space] => H(+) [cytoplasm] + glutathione [cytoplasm] + ADP [cytoplasm] + phosphate [cytoplasm] | several | - | GSIA_ECOLI and GSIB_ECOLI and GSIC_ECOLI and GSID_ECOLI | -
R4C124CD3 | H2O [cytoplasm] + ATP [cytoplasm] + glutathione [cytoplasm] => H(+) [cytoplasm] + glutathione [periplasmic space] + ADP [cytoplasm] + phosphate [cytoplasm] | several | - | CYDC_ECOLI and CYDD_ECOLI | -
R95A87FFE_1 | H(+) [cytoplasm] + indole [cytoplasm] => H(+) [periplasmic space] + indole [periplasmic space] | several | - | ACRE_ECOLI and ACRF_ECOLI | -
R95A87FFE_2 | H(+) [periplasmic space] + indole [periplasmic space] <=> H(+) [cytoplasm] + indole [cytoplasm] | several | - | MTR_ECOLI | -

Genes: ACTP_ECOLI, LPLT_ECOLI, MSBA_ECOLI, CYCA_ECOLI, UHPT_ECOLI, FRLA_ECOLI, PROV_ECOLI, PROW_ECOLI, PROX_ECOLI, RHAT_ECOLI, DCTA_ECOLI, SSUA_ECOLI, SSUB_ECOLI, SSUC_ECOLI, GNTP_ECOLI, GSIA_ECOLI, GSIB_ECOLI, GSIC_ECOLI, GSID_ECOLI, PT1_ECOLI, PTGA_ECOLI, PTHP_ECOLI, PTYBC_ECOLI, SETA_ECOLI, SETB_ECOLI, SOTB_ECOLI, RHTA_ECOLI, RHTC_ECOLI, BTUC_ECOLI, BTUD_ECOLI, BTUF_ECOLI, CYDC_ECOLI, CYDD_ECOLI, ULAA_ECOLI, ULAB_ECOLI, ULAC_ECOLI, TAUA_ECOLI, TAUB_ECOLI, TAUC_ECOLI, UGPA_ECOLI, UGPB_ECOLI, UGPC_ECOLI, UGPE_ECOLI, XANP_ECOLI, LGOT_ECOLI, ADIC_ECOLI, GARP_ECOLI, GUDP_ECOLI, ALSA_ECOLI, ALSB_ECOLI, ALSC_ECOLI, YIDK_ECOLI, PROP_ECOLI, FHUB_ECOLI, FHUC_ECOLI, FHUD_ECOLI, IDNT_ECOLI, DDPA_ECOLI, DDPB_ECOLI, DDPC_ECOLI, DDPD_ECOLI, DDPF_ECOLI, DPPA_ECOLI, DPPB_ECOLI, DPPC_ECOLI, DPPD_ECOLI, DPPF_ECOLI, RHTB_ECOLI, ACRE_ECOLI, ACRF_ECOLI, MTR_ECOLI, ARGO_ECOLI, CCMA_ECOLI, CCMB_ECOLI, CCMC_ECOLI, MNGA_ECOLI, ATOE_ECOLI, YIAM_ECOLI, YIAN_ECOLI, YIAO_ECOLI, ENTS_ECOLI, DSBC_ECOLI, DSBD_ECOLI, DSBG_ECOLI, DGOT_ECOLI, CAIT_ECOLI, YEAV_ECOLI

Subsystem: Transport, Inner Membrane